Pathway: Cationic antimicrobial peptide (CAMP) resistance - Sphingobium sp. SYK-6
KEGG pathway ssy01503
Organism: Sphingobium sp. SYK-6 (Prokaryotes > Bacteria > Alphaproteobacteria > Sphingobium)
Derived from the reference map by orthology, which does not show that the pathway is active here.
Class: Human Diseases > Drug resistance: antimicrobial

Interactions and regulation (reference wiring, genes placed by orthology):
  Key: -> activation, -| inhibition, => induced expression, =| repressed expression, --- binding, -+- dissociation, ..> indirect effect, -/- lost interaction, ... state change.
  SLG_03800 [acrA]/SLG_25650 [acrA]/SLG_29240 [acrA] --- SLG_25690 [tolC]

Genes:
  SLG_36360: N-acetylmuramoyl-L-alanine amidase [K01448; EC 3.5.1.28]
  SLG_03800: efflux pump periplasmic linker protein [K03585]
  SLG_25650: efflux pump periplasmic linker protein [K03585]
  SLG_29240: efflux pump periplasmic linker protein [K03585]
  SLG_00140: peptidyl-prolyl cis-trans isomerase [K03767; EC 5.2.1.8]
  SLG_38850: peptidyl-prolyl cis-trans isomerase [K03767; EC 5.2.1.8]
  SLG_38790: putative S1B family peptidase [K04771; EC 3.4.21.107]
  SLG_25690: putative transporter [K12340]
